bin_7_acI-B2 (celawson87/reverseEcology): genome-scale metabolic model of an organism or community that the file does not name
File bin_7_acI-B2.xml in the GitHub repository celawson87/reverseEcology.

The model has 521 reactions, 648 metabolites and 398 genes. Metabolites by compartment: cytosol 647, extracellular 1.
The model file names no subsystems; reactions are grouped by the subsystem or pathway that their identifiers have in BiGG, VMH, KEGG or MetaCyc, so a group may be only a fragment of its pathway.

Subsystems (reactions, genes):
- Reactions with no subsystem: 189, 99
- Purine metabolism: 31, 28
- Fatty acid biosynthesis: 25, 13
- Pyrimidine metabolism: 23, 25
- Arginine and proline metabolism: 16, 18
- Glycine, serine and threonine metabolism: 15, 17
- Glycolysis / Gluconeogenesis: 12, 20
- Terpenoid backbone biosynthesis: 11, 10
- Histidine metabolism: 11, 13
- Alanine, aspartate and glutamate metabolism: 10, 19
- Pentose phosphate pathway: 10, 13
- Amino sugar and nucleotide sugar metabolism: 9, 15
- Cysteine and methionine metabolism: 9, 16
- Citrate cycle (TCA cycle): 9, 9
- Phenylalanine, tyrosine and tryptophan biosynthesis: 9, 10
- Galactose metabolism: 8, 11
- Pantothenate and CoA biosynthesis: 7, 6
- Streptomycin biosynthesis: 6, 13
- Transport: 6, 17
- Ubiquinone and other terpenoid-quinone biosynthesis: 6, 8
- Nicotinate and nicotinamide metabolism: 6, 8
- Fatty acid elongation: 6, 1
- Valine, leucine and isoleucine degradation: 5, 2
- Peptidoglycan biosynthesis: 5, 4
- Starch and sucrose metabolism: 5, 12
- Lysine biosynthesis: 4, 5
- Pentose and glucuronate interconversions: 4, 6
- Pyruvate metabolism: 4, 4
- Carotenoid biosynthesis: 3, 2
- Fructose and mannose metabolism: 3, 6
- One carbon pool by folate: 3, 4
- Inositol phosphate metabolism: 3, 3
- Propanoate metabolism: 3, 2
- Vitamin B6 metabolism: 3, 4
- Glycerolipid metabolism: 3, 11
- Tyrosine metabolism: 3, 4
- Phenylalanine metabolism: 2, 3
- Valine, leucine and isoleucine biosynthesis: 2, 3
- D-Glutamine and D-glutamate metabolism: 2, 2
- Lipopolysaccharide biosynthesis: 2, 2
- Porphyrin and chlorophyll metabolism: 2, 3
- Carbon fixation in photosynthetic organisms: 2, 7
- long-chain fatty acid activation: 2, 3
- aerobic respiration I (cytochrome c): 2, 4
- Glyoxylate and dicarboxylate metabolism: 2, 3
- Thiamine metabolism: 1, 4
- pentose phosphate pathway (oxidative branch) I: 1, 1
- Methane metabolism: 1, 6
- Butanoate metabolism: 1, 3
- ophiobolin F biosynthesis: 1, 2
- Biosynthesis of siderophore group nonribosomal peptides: 1, 1
- Glutathione metabolism: 1, 5
- Ascorbate and aldarate metabolism: 1, 2
- Tryptophan metabolism: 1, 2
- Fatty Acid Degradation: 1, 1
- beta-Alanine metabolism: 1, 1
- Nitrogen metabolism: 1, 3
- superpathway of histidine, purine, and pyrimidine biosynthesis: 1, 2
- Folate biosynthesis: 1, 3
- enterobacterial common antigen biosynthesis: 1, 3
- rubber biosynthesis: 1, 1
- Carbon fixation pathways in prokaryotes: 1, 2
- (aminomethyl)phosphonate degradation: 1, 2